One subsystem of Path2Models BMID000000142510, a genome-scale metabolic model of Simiduia agarivorans (strain DSM 21679 / JCM 13881 / BCRC 17597 / SA1): 2 reactions and 1 gene.
The model assigns no subsystems; reactions are grouped by the KEGG pathway of their KEGG reaction, so a group may be only a fragment of its pathway. Arrows are two-way because the pipeline did not curate directions.

- (25R)-3alpha,7alpha-dihydroxy-5beta-cholestan-26-oyl-CoA(4-) <=> (25S)-3α,7α-dihydroxy-5β-cholestanoyl-CoA in the intracellular. 3alpha,7alpha-dihydroxy-5beta-cholestanoyl-CoA 25-epimerase (EC 5.1.99.4), encoded by M5M_08490.
- (25R)-3alpha,7alpha,12alpha-trihydroxy-5beta-cholestan-26-oyl-CoA(4-) <=> (25S)-3α,7α,12α-trihydroxy-5β-cholestanoyl-CoA in the intracellular. 3alpha,7alpha,12alpha-trihydroxy-5beta-cholestan-26-oyl-CoA 25-epimerase (EC 5.1.99.4), encoded by M5M_08490.

Subsystem: Primary bile acid biosynthesis